Energy Metabolism in an organism or community that the file does not name
Subsystem of SRR9221964.asm1 (Gibbons-Lab/2021_microbiome_course_data), a genome-scale metabolic model of an organism or community that the file does not name. It holds 5 reactions and 10 genes.
The model file names no subsystems; reactions are grouped by the subsystem or pathway that their identifiers have in BiGG, VMH, KEGG or MetaCyc, so a group may be only a fragment of its pathway.

1. Cytochrome b Cytochrome c electron transfer (CYTBCYTC)
   Ferricytochrome c + Ferrocytochrome c C42H53FeN8O6S2 <=> Ferricytochrome b + Ferrocytochrome C  (cytosol)
   Genes: k141_478_1
   MetaNetX MNXR138199

2. Cytochrome b Menaquinone oxidoreductase (CYTBMQOR2pp)
   2 Ferricytochrome b [cytosol] + Menaquinol 8 [cytosol] => 2 Ferrocytochrome c C42H53FeN8O6S2 [cytosol] + 2 H+ [periplasm] + Menaquinone 8 [cytosol]
   MetaNetX MNXR97034

3. Menaquinone:FAD oxidoreductase (FADMQOR)
   Flavin adenine dinucleotide reduced + Menaquinone 8 => Flavin adenine dinucleotide oxidized + Menaquinol 8  (cytosol)
   Genes: k141_1228_2 or (k141_1228_2 and k141_1457_1) or (k141_1228_2 and k141_475_2) or (k141_1228_2 and k141_1457_1 and k141_475_2)
   MetaNetX MNXR99213

4. Formate Dehydrogenase (menaquinone-8) (periplasm) 2 protons (FDH5r2pp), EC 1.2.2.1
   Formate [periplasm] + 3 H+ [cytosol] + Menaquinone 8 [cytosol] => CO2 [periplasm] + 2 H+ [periplasm] + Menaquinol 8 [cytosol]
   Genes: k141_1022_2 and k141_78_1
   MetaNetX MNXR99482

5. Hydrogenase (menaquinone8: 2 protons) (HYD2)
   Hydrogen [cytosol] + 2 H+ [cytosol] + Menaquinone 8 [cytosol] => 2 H+ [extracellular space] + Menaquinol 8 [cytosol]
   Genes: k141_1355_2 and k141_835_1 and k141_844_1 and k141_844_2
   Rhea 29051, 29052; MetaNetX MNXR100754

Genes: k141_478_1, k141_1228_2, k141_1457_1, k141_475_2, k141_1022_2, k141_78_1, k141_1355_2, k141_835_1, k141_844_1, k141_844_2